KBase model GCF_000012765.1: Fatty acid biosynthesis
Organism: Mycoplasma capricolum subsp. capricolum ATCC 27343
4 reactions.
The model file names no subsystems; reactions are grouped by the subsystem or pathway that their identifiers have in BiGG, VMH, KEGG or MetaCyc, so a group may be only a fragment of its pathway.

reaction | equation | compartment | EC | gene rule | PMID
rxn08766_c0: FabH | CoA + CO2 + Acetoacetyl-ACP => Acetyl-CoA + Malonyl-acyl-carrierprotein- | cytosol | 2.3.1.180 | - | -
rxn09434_c0: fatty-acyl-ACP synthase (n-C14:1ACP), mitochondrial | 3 H2O + 3 NADP + CO2 + ACP + Tetradecenoyl-ACP => 3 NADPH + O2 + 2 H+ + Dodecanoyl-ACP + Malonyl-acyl-carrierprotein- | cytosol | - | - | -
rxn09460_c0: Myristicoyl-CoA desaturase (n-C14:0CoA -> n-C14:1CoA) | 2 H2O + NADP + Tetradecenoyl-CoA => NADPH + O2 + 2 H+ + Myristoyl-CoA | cytosol | - | - | -
rxn09451_c0: fatty-acid--CoA ligase (tetradecenoate), peroxisomal | PPi + AMP + Tetradecenoyl-CoA => ATP + CoA + tetradecenoate | cytosol | - | - | -